rBioNetDB (TheMEMOLab/SalmonMicrobialGenomeAtlas_SMGA): Terpenoid backbone biosynthesis
Organism: an organism or community that the file does not name
20 reactions.
The model file names no subsystems; reactions are grouped by the subsystem or pathway that their identifiers have in BiGG, VMH, KEGG or MetaCyc, so a group may be only a fragment of its pathway.

- 3 FAD + dhsql => 3 FADH2 + 44dpnspr in the cytosol. DHSQLD, no gene assigned.
- NADPH + H+ + 1-deoxy-D-xylulose 5-phosphate <=> NADP+ + 2-C-methyl-D-erythritol 4-phosphate in the cytosol. DXPRIr, no gene assigned.
- Hydroxymethylglutaryl CoA C27H39N7O20P3S => Acetyl-CoA + Acetoacetate in the cytosol. Hydroxymethylglutaryl-CoA lyase (EC 4.1.3.4), no gene assigned.
- 2 H+ + 2 Reduced ferredoxin + 2-C-methyl-D-erythritol 2,4-cyclodiphosphate => H2O + 2 Oxidized ferredoxin + 1-hydroxy-2-methyl-2-(E)-butenyl 4-diphosphate in the cytosol. MECDPDH3, no gene assigned.
- NADPH + H+ + 1-hydroxy-2-methyl-2-(E)-butenyl 4-diphosphate <=> H2O + NADP+ + Dimethylallyl diphosphate in the cytosol. DMPPS2r, no gene assigned.
- 2 Dimethylallyl diphosphate + aspvne <=> 2 Diphosphate + aspvnh in the cytosol. DMADPMAT, no gene assigned.
- Dimethylallyl diphosphate + lchng <=> Diphosphate + sflcng in the cytosol. LCNGDMAT, no gene assigned.
- Dimethylallyl diphosphate + nrgn <=> Diphosphate + fvprn in the cytosol. NGNDMAT, no gene assigned.
- NADPH + H+ + 1-hydroxy-2-methyl-2-(E)-butenyl 4-diphosphate => H2O + NADP+ + Isopentenyl diphosphate in the cytosol. IPDPS2, no gene assigned.
- Geranylgeranyl diphosphate C20H33O7P2 + Isopentenyl diphosphate => Diphosphate + All trans Pentaprenyl diphosphate C25H41O7P2 in the cytosol. Geranylgeranyltranstransferase (EC 2.5.1.81), no gene assigned.
- Isopentenyl diphosphate + All trans Pentaprenyl diphosphate C25H41O7P2 => Diphosphate + All trans Hexaprenyl diphosphate C30H49O7P2 in the cytosol. Trans pentaprenyltranstransferase (EC 2.5.1.-), no gene assigned.
- All-trans-Heptaprenyl diphosphate + Isopentenyl diphosphate => Diphosphate + All-trans-Octaprenyl diphosphate in the cytosol. HETT, no gene assigned.
- All-trans-Octaprenyl diphosphate + Isopentenyl diphosphate => Diphosphate + atnodp in the cytosol. OCTT, no gene assigned.
- Isopentenyl diphosphate + atnodp <=> Diphosphate + All trans Decaprenyl diphosphate in the cytosol. IPTT, no gene assigned.
- 4-Hydroxybenzoate + atnodp <=> Diphosphate + nprnlhb in the cytosol. SDPNPT, no gene assigned.
- 3 Isopentenyl diphosphate + Farnesyl diphosphate => 3 Diphosphate + All trans Hexaprenyl diphosphate C30H49O7P2 in the cytosol. IPFPHS, no gene assigned.
- O2 + H2O + plcys <=> Hydrogen peroxide + L-Cysteine + prnl in the cytosol. PCYSOR, no gene assigned.
- pphtd <=> Diphosphate + phytn in the cytosol. PPHTDK, no gene assigned.
- pphtd <=> Diphosphate + 15phytn in the cytosol. PPHTDT, no gene assigned.
- 2 H+ + CoA + grnt <=> H2O + tgnlcoa in the cytosol. TGCOAH, no gene assigned.